Lipopolysaccharide biosynthesis in Streptococcus sobrinus
Subsystem of 1310.8 (emmamglass/Bacterial_Pathogens_GENRE_Database), a genome-scale metabolic model of Streptococcus sobrinus. It holds 3 reactions and 3 genes.
The model file names no subsystems; reactions are grouped by the subsystem or pathway that their identifiers have in BiGG, VMH, KEGG or MetaCyc, so a group may be only a fragment of its pathway.
Identifiers like lyj:FKV23_08795 are KEGG genes, often of other species, which seem to stand in for this genome's matching genes.

- KDO + CTP → CMP-KDO + PPi + H+ in the cytosol. CTP:3-deoxy-D-manno-octulosonate cytidylyltransferase (EC 2.7.7.38), encoded by lyj:FKV23_08795.
- KDO-lipid IV(A) + ATP ⇌ 4-O-Phospho-alpha-Kdo-(2->6)-lipid IVA + ADP + H+ in the cytosol. Atp:(Kdo)-Lipid Iva 3-Deoxy-Alpha-D-Manno-Oct-2-Ulopyranose 4-Phosphotransferase (EC 2.7.1.166), encoded by cber:B5D82_07335.
- UDP-2,3-bis(3-hydroxytetradecanoyl)glucosamine + Lipid X ⇌ Lipid A disaccharide + UDP in the cytosol. Udp-2,3-Bis(3-Hydroxytetradecanoyl)Glucosamine:2,3-Bis-(3-Hydroxytetradecanoyl)-Alpha-D-Glucosaminyl-1-Phosphate 2,3-Bis(3-Hydroxytetradecanoyl)-Glucosaminyltransferase (EC 2.4.1.182), encoded by bacc:BRDCF_p905.